One subsystem of SRR9222445.asm1 (Gibbons-Lab/2021_microbiome_course_data), a genome-scale metabolic model of an organism or community that the file does not name: 4 reactions and 7 genes.
The model file names no subsystems; reactions are grouped by the subsystem or pathway that their identifiers have in BiGG, VMH, KEGG or MetaCyc, so a group may be only a fragment of its pathway.

1. Selenate adenylyltransferase, EC 2.7.7.4
   ATP + H+ + Selenate -> Adenylylselenate + Diphosphate  (cytosol)
   Genes: k141_805_14 or (k141_805_12 and k141_805_13)
   MetaNetX MNXR104310

2. Adenylyl-selenate kinase, EC 2.7.1.25
   Adenylylselenate + ATP -> 3'-Phosphoadenylylselenate + ADP + H+  (cytosol)
   Genes: k141_805_14 or (k141_805_12 and k141_805_13)
   MetaNetX MNXR95491

3. O3-Acetyl-L-serine acetate-lyase (adding hydrogen sulfide), cytosol, EC 2.5.1.47
   O-Acetyl-L-serine + Selenide -> Acetate + Selenocysteine  (cytosol)
   Genes: k141_224_100 or k141_224_104
   KEGG R03601; MetaNetX MNXR95414

4. Selenocysteine lyase (nadph)
   Nicotinamide adenine dinucleotide phosphate - reduced + Selenocysteine -> L-Alanine + Nicotinamide adenine dinucleotide phosphate + Selenide  (cytosol)
   Genes: k141_224_133 or k141_776_237
   MetaNetX MNXR104313

Genes: k141_224_100, k141_224_104, k141_805_14, k141_805_12, k141_805_13, k141_224_133, k141_776_237

Subsystem: Selenoamino acid metabolism